One subsystem of reconC (gabrielatof/MCF7-Fn-MetabolicModel), a genome-scale metabolic model of Homo sapiens: 4 reactions and 1 gene.

reaction | equation | compartment | EC | gene rule | PMID
5,6-Dihydrothymine:NAD+ oxidoreductase Pyrimidine metabolism EC:1.3.1.1 | H+ + NADH(2-) + thymine -> NAD(1-) + 5,6-dihydrothymine | mitochondrion | 1.3.1.1 | - | 1260500, 8615641
dUTP diphosphatase | H2O + dUTP -> H+ + diphosphate(3-) + dUMP(2-) | cytoplasm | 3.6.1.-, 3.6.1.23, 3.6.1.9 | - | -
dihydrothymin dehydrogenase (NADP) | NADP(3-) + 5,6-dihydrothymine <-> H+ + NADPH(4-) + thymine | cytoplasm | 1.3.1.2 | DPYD | 1512248, 8221682
5,6-Dihydrothymine:NAD+ oxidoreductase Pyrimidine metabolism EC:1.3.1.1 | H+ + NADH(2-) + thymine -> NAD(1-) + 5,6-dihydrothymine | cytoplasm | 1.3.1.1 | - | 1260500, 8615641

Subsystem: Pyrimidine catabolism